# Ether lipid metabolism - Yersinia pestis Shasta
KEGG pathway ypv00565
Organism: Yersinia pestis Shasta (Prokaryotes > Bacteria > Enterobacteria > Yersinia)
Projected from a reference pathway through KEGG orthologs, so not all of it need apply to this organism.
Class: Metabolism > Lipid metabolism

Reactions:
* O-1-Alk-1-enyl-2-acyl-sn-glycero-3-phosphoethanolamine => 1-(1-Alkenyl)-sn-glycero-3-phosphoethanolamine. O-1-Alk-1-enyl-2-acyl-sn-glycero-3-phosphoethanolamine + H2O <=> 1-(1-Alkenyl)-sn-glycero-3-phosphoethanolamine + Carboxylate (R07379, EC 3.1.1.4). Catalysed by phospholipase A1/A2: pldA (BZ15_3882).
* 1-Radyl-2-acyl-sn-glycero-3-phosphocholine => 1-Organyl-2-lyso-sn-glycero-3-phosphocholine. 1-Radyl-2-acyl-sn-glycero-3-phosphocholine + H2O <=> 1-Organyl-2-lyso-sn-glycero-3-phosphocholine + Carboxylate (R07387, EC 3.1.1.4). Catalysed by phospholipase A1/A2: pldA.
